A KEGG organism pathway
Organism: Corynebacterium pseudotuberculosis 258 (Prokaryotes > Bacteria > Actinomycetota > Corynebacterium)
Projected from a reference pathway through KEGG orthologs, so not all of it need apply to this organism.

Reaction sequence 1
1. Starch => D-Glucose 1-phosphate. Starch + Orthophosphate <=> Amylose + D-Glucose 1-phosphate (R02111, EC 2.4.1.1). Catalysed by glycogen phosphorylase: glgP (CP258_06975); 4-alpha-glucanotransferase: malQ (CP258_07855); pullulanase: pulA (CP258_03680).
2. D-Glucose 1-phosphate <=> D-Glucose 6-phosphate (R08639, EC 5.4.2.2). Catalysed by phosphoglucomutase: CP258_08730.

Reaction sequence 2 (genes listed for only part of it)
1. D-Glucose 1-phosphate => ADP-glucose. ATP + D-Glucose 1-phosphate <=> Diphosphate + ADP-glucose (R00948, EC 2.7.7.27). Catalysed by glucose-1-phosphate adenylyltransferase: glgC (CP258_04120).
2. ADP-glucose => Amylose. Reaction R02421. No gene is listed for this step.
3. Amylose <=> Starch (R02110, EC 2.4.1.18). Catalysed by 1,4-alpha-glucan branching enzyme: glgB (CP258_04465).
4. Starch => Maltodextrin. Starch + n H2O <=> (n+1) Maltodextrin (R11261, EC 3.2.1.68). Catalysed by isoamylase: glgX (CP258_07075).
5. Maltodextrin <=> 1-alpha-D-[(1->4)-alpha-D-Glucosyl](n-1)-alpha-D-glucopyranoside. Reaction R01824. No gene is listed for this step.
6. 1-alpha-D-[(1->4)-alpha-D-Glucosyl](n-1)-alpha-D-glucopyranoside => alpha,alpha-Trehalose. Reaction R11256. No gene is listed for this step.

Further reactions
- D-Glucose 1-phosphate => UDP-glucose. UTP + D-Glucose 1-phosphate <=> Diphosphate + UDP-glucose (R00289, EC 2.7.7.9). Catalysed by UTP--glucose-1-phosphate uridylyltransferase: CP258_03495.
- D-Glucose => D-Glucose 6-phosphate. ATP + D-Glucose <=> ADP + D-Glucose 6-phosphate (R00299, EC 2.7.1.2). Catalysed by glucokinase: CP258_07320, CP258_10635.
- D-Glucose 6-phosphate <=> D-Fructose 6-phosphate (R00771, EC 5.3.1.9). Catalysed by glucose-6-phosphate isomerase: CP258_03355.
- UDP-glucose + D-Glucose 6-phosphate => alpha,alpha'-Trehalose 6-phosphate. UDP-glucose + alpha-D-Glucose 6-phosphate <=> UDP + alpha,alpha'-Trehalose 6-phosphate (R02737, EC 2.4.1.15). Catalysed by trehalose 6-phosphate synthase: CP258_09095.
- alpha,alpha'-Trehalose 6-phosphate => alpha,alpha-Trehalose. alpha,alpha'-Trehalose 6-phosphate + H2O <=> alpha,alpha-Trehalose + Orthophosphate (R02778, EC 3.1.3.12). Catalysed by trehalose 6-phosphate phosphatase: otsB (CP258_09105).
- D-Glucose 1-phosphate + ADP-glucose => alpha-Maltose 1-phosphate. ADP-glucose + D-Glucose 1-phosphate <=> ADP + alpha-Maltose 1-phosphate (R11530, EC 2.4.1.342). Catalysed by alpha-maltose-1-phosphate synthase: glgA (CP258_04115).
- alpha-Maltose 1-phosphate => Amylose. alpha-Maltose 1-phosphate + Amylose(n) <=> Orthophosphate + Amylose(n+2) (R09994, EC 2.4.99.16). Catalysed by starch synthase (maltosyl-transferring): CP258_04470.
- Maltose => D-Glucose + Amylose. Amylose + n D-Glucose <=> n Maltose (R05196, EC 2.4.1.25). Catalysed by 4-alpha-glucanotransferase: malQ.
- Sucrose => D-Glucose + D-Fructose. Sucrose + H2O <=> D-Fructose + D-Glucose (R00801, EC 3.2.1.26). Catalysed by beta-fructofuranosidase: CP258_04105.
- Sucrose 6-phosphate => D-Fructose + D-Glucose 6-phosphate. Sucrose 6-phosphate + H2O <=> D-Fructose + D-Glucose 6-phosphate (R03921, EC 3.2.1.26). Catalysed by beta-fructofuranosidase: CP258_04105.

Compounds on the reference map, across all species
UDP-glucose; D-Glucose; D-Fructose 6-phosphate; Sucrose; D-Glucose 6-phosphate; D-Fructose; D-Glucose 1-phosphate; Cellobiose; Maltose; Isomaltose; Starch; Dextran; GDP-glucose; ADP-glucose; CDP-glucose; beta-D-Glucose 1-phosphate; alpha,alpha'-Trehalose 6-phosphate; Amylose; Dextrin; Cellulose; beta-D-Glucoside; 1,3-beta-D-Glucan; Cyclomaltodextrin; alpha,alpha-Trehalose; alpha-D-Glucose 1,6-bisphosphate; Levanbiose; Cellodextrin; Maltodextrin; Sucrose 6'-phosphate; Maltose 6'-phosphate; (2,1-beta-D-Fructosyl)n; 6-Phospho-beta-D-glucosyl-(1,4)-D-glucose; 3-Ketosucrose; Levan; 1-alpha-D-[(1->4)-alpha-D-Glucosyl](n-1)-alpha-D-glucopyranoside; Sucrose 6-phosphate; alpha-Maltose 1-phosphate

Name of this pathway: Starch and sucrose metabolism - Corynebacterium pseudotuberculosis 258
KEGG pathway coe00500
Class: Metabolism > Carbohydrate metabolism

Modules complete in this genome
- Glycogen degradation, glycogen => glucose-6P (M00855)

Related pathways
- Glycolysis / Gluconeogenesis; Amino sugar and nucleotide sugar metabolism
